mitocore_updated_16_01 (prashantbajpai/metabolic-model-of-mitochondria), a genome-scale metabolic model of Homo sapiens: subsystems with one or two reactions
The model file names no subsystems; reactions are grouped by the subsystem or pathway that their identifiers have in BiGG, VMH, KEGG or MetaCyc, so a group may be only a fragment of its pathway.

1. ADK1m ATP + AMP --> 2 ADP, EC 2.7.4.3
   AMP + ATP <-> 2 ADP  (mitochondrion)
   Genes: AK2 or AK3
Subsystem: Purine metabolism

1. ME2 (S)-Malate + NADP+ --> Pyruvate + CO2 + NADPH + H+, EC 1.1.1.40
   (S)-Malate + NADP -> CO2 + NADPH + Pyruvate  (cytosol)
   Genes: ME1
2. PPA Pyrophosphate+H2O-->2Orthophosphate, EC 3.6.1.1
   H2O + Diphosphate -> H + 2 Orthophosphate  (cytosol)
   Genes: PPA1
Subsystem: Anaplerotic Reactions

1. r0205 sn-Glycerol 3-phosphate + Ubiquinone --> Glycerone phosphate + Ubiquinol
   sn-Glycerol 3-phosphate [cytosol] + Ubiquinone [mitochondrion] -> Glycerone phosphate [cytosol] + Ubiquinol [mitochondrion]
   Genes: GPD2
2. PPAm Pyrophosphate+H2O-->2Orthophosphate, EC 3.6.1.1
   H2O + Diphosphate <-> H + 2 Orthophosphate  (mitochondrion)
   Genes: PPA2
Subsystem: Oxidative Phosphorylation

1. FACOAL160i ATP + Hexadecanoic acid + CoA --> AMP + Palmitoyl-CoA + Diphosphate
   ATP + CoA + Hexadecanoic acid -> AMP + Palmitoyl-CoA + Diphosphate  (cytosol)
   Genes: ACSL1 or ACSL3 or ACSL4 or ACSBG1 or ACSL6 or ACSL5 or ACSBG2
Subsystem: Fatty acid synthesis

1. C160CPT1 Palmitoyl-CoA + L-Carnitine --> CoA + L-Palmitoylcarnitine, EC 2.3.1.21
   L-Carnitine + Palmitoyl-CoA <-> CoA + L-Palmitoylcarnitine  (cytosol)
   Genes: CPT1B
2. C160CPT2 CoA + L-Palmitoylcarnitine --> Palmitoyl-CoA + L-Carnitine, EC 2.3.1.21
   CoA + L-Palmitoylcarnitine <-> L-Carnitine + Palmitoyl-CoA  (mitochondrion)
   Genes: CPT2
Subsystem: Carnitine shuttle

1. FACOAL40im ATP + Butanoic acid + CoA --> AMP + Diphosphate + Butanoyl-CoA, EC 6.2.1.2
   ATP + Butanoic acid + CoA -> AMP + Butanoyl-CoA + Diphosphate  (mitochondrion)
   Genes: ACSM3 or ACSM6
Subsystem: Fatty acid activation

1. BDHm (R)-3-Hydroxybutanoate + NAD+ --> Acetoacetate + NADH + H+, EC 1.1.1.30
   (R)-3-Hydroxybutanoate + NAD <-> Acetoacetate + H + NADH  (mitochondrion)
   Genes: BDH1
Subsystem: Butanoate metabolism

1. HMGLm (S)-3-Hydroxy-3-methylglutaryl-CoA --> Acetyl-CoA + Acetoacetate, EC 4.1.3.4
   (S)-3-Hydroxy-3-methylglutaryl-CoA -> Acetoacetate + Acetyl-CoA  (mitochondrion)
   Genes: HMGCL
Subsystem: Cholesterol metabolism

1. RE2649M H20 + Propanoyl-CoA  -> Propanoate + CoA + H+
   H2O + Propanoyl-CoA <-> CoA + H + Propanoate  (mitochondrion)
   Genes: ACOT2
Subsystem: Bile acid synthesis

1. 2HBO 2-Hydroxybutanoic acid + NAD+ --> 2-Oxobutanoate + NADH + H+, EC 1.1.1.27
   2-Hydroxybutanoic acid + NAD <-> 2-Oxobutanoate + H + NADH  (cytosol)
   Genes: LDHB
2. MMSAD3m 3-Oxopropanoate + CoA + NAD+ --> Acetyl-CoA + CO2 + NADH + H+, EC 1.2.1, 1.2.1.18, 1.2.1.27
   CoA + 3-Oxopropanoate + NAD -> Acetyl-CoA + CO2 + NADH  (mitochondrion)
   Genes: ALDH6A1
Subsystem: Propanoate metabolism

1. CYSO L-Cysteine + Oxygen --> 3-Sulfino-L-alanine, EC 1.13.11.20
   L-Cysteine + Oxygen -> 3-Sulfino-L-alanine + 2 H  (cytosol)
   Genes: CDO1
Subsystem: Taurine and hypotaurine metabolism

1. R03103 MitoCore L-2-Aminoadipate6-semialdehyde+NADP++H2O-->L-2-Aminoadipate+NADPH+H+
   L-2-Aminoadipate 6-semialdehyde + H2O + NADP -> L-2-Aminoadipate + 2 H + NADPH  (mitochondrion)
   Genes: ALDH7A1
Subsystem: Lysine degradation

1. G5SADrm L-Glutamate 5-semialdehyde --> (S)-1-Pyrroline-5-carboxylate + H2O
   L-Glutamate 5-semialdehyde <-> (S)-1-Pyrroline-5-carboxylate + H2O + H  (mitochondrion)
   Genes: Non-Enzymatic
Subsystem: Proline Metabolism

1. r0074 L-Glutamate 5-semialdehyde + NAD+ + H2O --> L-Glutamate + NADH + H+, EC 1.2.1.88, 1.5.1.12
   L-Glutamate 5-semialdehyde + H2O + NAD -> L-Glutamate + 2 H + NADH  (mitochondrion)
   Genes: ALDH4A1
Subsystem: UREA CYCLE

1. DHPR Dihydrobiopterin + NADH + H+ --> Tetrahydrobiopterin + NAD+, EC 1.5.1.34
   Dihydrobiopterin + H + NADH <-> NAD + Tetrahydrobiopterin  (cytosol)
   Genes: QDPR
Subsystem: Tetrahydrobiopterin

1. TYRTA L-Tyrosine + 2-Oxoglutarate --> 3-(4-Hydroxyphenyl)pyruvate + L-Glutamate, EC 2.6.1.1, 2.6.1.5, 2.6.1.57
   2-Oxoglutarate + L-Tyrosine <-> 3-(4-Hydroxyphenyl)pyruvate + L-Glutamate  (cytosol)
   Genes: GOT1
Subsystem: Tyrosine, Tryptophan, and Phenylalanine Metabolism

1. APAT2rm beta-Alanine + 2-Oxoglutarate --> 3-Oxopropanoate + L-Glutamate, EC 2.6.1.19, 2.6.1.55
   2-Oxoglutarate + beta-Alanine <-> L-Glutamate + 3-Oxopropanoate  (mitochondrion)
   Genes: ABAT
Subsystem: beta-Alanine metabolism

1. ALDD2x Acetaldehyde + NAD+ + H2O --> Acetate + NADH + H+, EC 1.2.1.3, 1.2.1.5
   Acetaldehyde + H2O + NAD -> Acetate + 2 H + NADH  (cytosol)
   Genes: ALDH7A1 or ALDH9A1
2. GLYK ATP + Glycerol --> ADP + sn-Glycerol 3-phosphate, EC 2.7.1.30
   ATP + Glycerol -> ADP + sn-Glycerol 3-phosphate + H  (cytosol)
   Genes: GK
Subsystem: Alternate Carbon Metabolism

1. ADSS GTP + IMP + L-Aspartate --> GDP + Orthophosphate + N6-(1,2-Dicarboxyethyl)-AMP, EC 6.3.4.4
   L-Aspartate + GTP + IMP -> N6-(1,2-Dicarboxyethyl)-AMP + GDP + 2 H + Orthophosphate  (cytosol)
   Genes: ADSS2 or ADSS1
Subsystem: Purine and Pyrimidine Biosynthesis

1. 5AOPtm 5-Aminolevulinate transport out of mitochondrion
   5-Aminolevulinate [mitochondrion] <-> 5-Aminolevulinate [cytosol]
   Genes: unknown gene
2. FCLTm Protoporphyrin + Fe2+ --> Heme + 2 H+, EC 4.99.1.1
   Fe2 + Protoporphyrin -> 2 H + Heme  (mitochondrion)
   Genes: FECH
Subsystem: Heme Biosynthesis

1. HOXG Heme + 3 NADPH + 3 Oxygen --> Globin + Biliverdin + CO + Fe2+ + 3 NADP + 3 H2O, EC 1.14.99.3
   5 H + 3 NADPH + 3 Oxygen + Heme -> Biliverdin + CO + Fe2 + 3 H2O + 3 NADP  (cytosol)
   Genes: HMOX1 or HMOX2
2. BILIRED Biliverdin + NADPH + H+ --> Bilirubin + NADP+, EC 1.3.1.24
   Biliverdin + H + NADPH -> Bilirubin + NADP  (cytosol)
   Genes: BLVRB
Subsystem: Heme Degradation

1. SPODMm 2 O2.- + 2 H+ --> H2O2 + Oxygen, EC 1.15.1.1
   2 H + 2 O2.- -> Hydrogen peroxide + Oxygen  (mitochondrion)
   Genes: SOD1 or SOD2
Subsystem: ROS Detoxification

1. GTHP H2O2 + 2 Glutathione --> Glutathione disulfide + 2 H2O
   2 Glutathione + Hydrogen peroxide -> Glutathione disulfide + 2 H2O  (cytosol)
   Genes: GPX2
2. GTHPm H2O2 + 2 Glutathione --> Glutathione disulfide + 2 H2O, EC 1.11.1.9
   2 Glutathione + Hydrogen peroxide -> Glutathione disulfide + 2 H2O  (mitochondrion)
   Genes: GPX1
Subsystem: Glutathione metabolism